Histidine metabolism in Stutzerimonas stutzeri A1501
Subsystem of Pseudomonas_stutzeri_A1501__SEED_model (zhaoxin1010/zhaoxin), a genome-scale metabolic model of Stutzerimonas stutzeri A1501. It holds 11 reactions and 17 genes.
The model file names no subsystems; reactions are grouped by the subsystem or pathway that their identifiers have in BiGG, VMH, KEGG or MetaCyc, so a group may be only a fragment of its pathway.

1. L-Histidinol-phosphate phosphohydrolase, EC 3.1.3.15
   H2O + L-histidinol-phosphate → L-Histidinol + H+ + Phosphate  (cytosol_0)
   Genes: fig|1111.5.peg.2096

2. L-Histidinol:NAD+ oxidoreductase, EC 1.1.1.23
   L-Histidinol + NAD ⇌ L-Histidinal + H+ + NADH  (cytosol_0)
   Genes: fig|1111.5.peg.86

3. L-Histidinal:NAD+ oxidoreductase, EC 1.1.1.23
   L-Histidinal + H2O + NAD → 2 H+ + L-Histidine + NADH  (cytosol_0)
   Genes: fig|1111.5.peg.86

4. Imidazole acetaldehyde:NAD+ oxidoreductase, EC 1.2.1.3
   Imidazole acetaldehyde + H2O + NAD → 2 H+ + NADH + 4-Imidazoleacetate  (cytosol_0)
   Genes: fig|1111.5.peg.694 or fig|1111.5.peg.1470 or fig|1111.5.peg.1655 or fig|1111.5.peg.1789 or fig|1111.5.peg.1869 or fig|1111.5.peg.3816

5. 5-Amino-2-oxopentanoate:2-oxoglutarate aminotransferase, EC 2.6.1.9
   L-histidinol-phosphate + 2-Oxoglutarate ⇌ imidazole acetol-phosphate + L-Glutamate  (cytosol_0)
   Genes: fig|1111.5.peg.87 and fig|1111.5.peg.2712

6. 1-(5-Phospho-D-ribosyl)-ATP:pyrophosphate phosphoribosyl-transferase, EC 2.4.2.17
   ATP + PRPP → PPi + Phosphoribosyl-ATP  (cytosol_0)
   Genes: fig|1111.5.peg.85 or (unknown gene and fig|1111.5.peg.3456)

7. Phosphoribosyl-ATP pyrophosphohydrolase, EC 3.6.1.31
   H2O + Phosphoribosyl-ATP → Phosphoribosyl-AMP + PPi  (cytosol_0)
   Genes: fig|1111.5.peg.3405 and fig|1111.5.peg.3408

8. 1-(5-phospho-D-ribosyl)-AMP 1,6-hydrolase, EC 3.5.4.19
   H2O + Phosphoribosyl-AMP ⇌ phosphoribosylformiminoaicar-phosphate  (cytosol_0)
   Genes: fig|1111.5.peg.3405 and fig|1111.5.peg.3408

9. N-(5'-Phospho-D-ribosylformimino)-5-amino-1-, EC 5.3.1.16
   phosphoribosylformiminoaicar-phosphate ⇌ phosphoribulosylformimino-AICAR-phosphate  (cytosol_0)
   Genes: fig|1111.5.peg.3700

10. Imidazole-glycerol-3-phosphate synthase, EC 2.4.2.-, 4.1.3.-, 4.3.2.10
   phosphoribulosylformimino-AICAR-phosphate + L-Glutamine → H+ + AICAR + L-Glutamate + D-erythro-imidazol-glycerol-phosphate  (cytosol_0)
   Genes: unknown gene and fig|1111.5.peg.3699

11. D-erythro-1-(Imidazol-4-yl)glycerol 3-phosphate hydro-lyase, EC 4.2.1.19
   D-erythro-imidazol-glycerol-phosphate → imidazole acetol-phosphate + H2O  (cytosol_0)
   Genes: fig|1111.5.peg.3703